One subsystem of KBase model GCF_000214095.2, a genome-scale metabolic model of Acidithiobacillus ferrivorans SS3: 19 reactions and 19 genes.
The model file names no subsystems; reactions are grouped by the subsystem or pathway that their identifiers have in BiGG, VMH, KEGG or MetaCyc, so a group may be only a fragment of its pathway.

1. ATP:shikimate 3-phosphotransferase, EC 2.7.1.71
   ATP + Shikimate <=> ADP + H+ + 3-phosphoshikimate  (cytosol)
   Genes: ACIFE_RS10370

2. Phosphoenolpyruvate:3-phosphoshikimate 5-O-(1-carboxyvinyl)-transferase, EC 2.5.1.19
   Phosphoenolpyruvate + 3-phosphoshikimate <=> Phosphate + 5-O--1-Carboxyvinyl-3-phosphoshikimate  (cytosol)
   Genes: ACIFE_RS06650

3. 5-O-(1-Carboxyvinyl)-3-phosphoshikimate phosphate-lyase (chorismate-forming), EC 4.2.3.5
   5-O--1-Carboxyvinyl-3-phosphoshikimate => Phosphate + Chorismate  (cytosol)
   Genes: ACIFE_RS08175

4. Chorismate pyruvate-lyase (amino-accepting), EC 4.1.3.27
   L-Glutamine + Chorismate => Pyruvate + L-Glutamate + H+ + Anthranilate  (cytosol)
   Genes: ACIFE_RS00860 and ACIFE_RS00880

5. N-(5-Phospho-D-ribosyl)anthranilate:pyrophosphate phosphoribosyl-transferase, EC 2.4.2.18
   Anthranilate + PRPP => PPi + H+ + N-5-phosphoribosyl-anthranilate  (cytosol)
   Genes: ACIFE_RS00855

6. N-(5-Phospho-beta-D-ribosyl)anthranilate ketol-isomerase, EC 5.3.1.24
   N-5-phosphoribosyl-anthranilate <=> 1-(2-carboxyphenylamino)-1-deoxyribulose 5-phosphate  (cytosol)
   Genes: ACIFE_RS10550

7. 1-(2-Carboxyphenylamino)-1-deoxy-D-ribulose-5-phosphate carboxy-lyase(cyclizing), EC 4.1.1.48
   H+ + 1-(2-carboxyphenylamino)-1-deoxyribulose 5-phosphate => H2O + CO2 + Indoleglycerol phosphate  (cytosol)
   Genes: ACIFE_RS00850

8. (1S,2R)-1-C-(indol-3-yl)glycerol 3-phosphate D-glyceraldehyde-3-phosphate-lyase, EC 4.1.2.8, 4.2.1.20
   Indoleglycerol phosphate <=> Glyceraldehyde3-phosphate + indol  (cytosol)
   Genes: ACIFE_RS10545 and ACIFE_RS07075 and ACIFE_RS10540

9. L-serine hydro-lyase (adding indole; L-tryptophan-forming), EC 4.2.1.122, 4.2.1.20
   L-Serine + indol => H2O + L-Tryptophan  (cytosol)
   Genes: ACIFE_RS10545 and ACIFE_RS07075 and ACIFE_RS10540

10. chorismate pyruvate-lyase (amino-accepting; anthranilate-forming), EC 4.1.3.27
   NH3 + Chorismate => H2O + Pyruvate + H+ + Anthranilate  (cytosol)
   Genes: ACIFE_RS00860 and ACIFE_RS00880

11. Chorismate pyruvatemutase, EC 5.4.99.5
   Chorismate => Prephenate  (cytosol)

12. Prephenate:NAD+ oxidoreductase(decarboxylating), EC 1.3.1.12
   NAD + Prephenate => NADH + CO2 + p-hydroxyphenylpyruvate  (cytosol)
   Genes: ACIFE_RS06645

13. Prephenate:NADP+ oxidoreductase(decarboxylating), EC 1.3.1.13
   NADP + Prephenate => NADPH + CO2 + p-hydroxyphenylpyruvate  (cytosol)
   Genes: ACIFE_RS06645

14. prephenate hydro-lyase (decarboxylating; phenylpyruvate-forming), EC 4.2.1.51, 4.2.1.91
   H+ + Prephenate => H2O + CO2 + Phenylpyruvate  (cytosol)
   Genes: ACIFE_RS06630

15. L-arogenate:2-oxoglutarate aminotransferase, EC 2.6.1.57, 2.6.1.78
   Oxaloacetate + Pretyrosine <=> L-Aspartate + Prephenate  (cytosol)
   Genes: ACIFE_RS06635

16. Shikimate:NADP+ 3-oxidoreductase, EC 1.1.1.25, 1.1.1.282
   NADP + Shikimate <=> NADPH + H+ + 3-Dehydroshikimate  (cytosol)
   Genes: ACIFE_RS13740

17. Phosphoenolpyruvate:D-erythrose-4-phosphate C-(1-carboxyvinyl)transferase (phosphate hydrolysing, 2-carboxy-2-oxoethyl-forming), EC 2.5.1.54, 4.1.2.15
   H2O + Phosphoenolpyruvate + D-Erythrose4-phosphate => Phosphate + DAHP  (cytosol)
   Genes: ACIFE_RS02795 and ACIFE_RS06640

18. 2-Dehydro-3-deoxy-D-arabino-heptonate 7-phosphate phosphate-lyase (cyclyzing), EC 4.2.3.4
   DAHP => Phosphate + 5-Dehydroquinate  (cytosol)
   Genes: ACIFE_RS10375

19. 3-Dehydroquinate hydro-lyase, EC 4.2.1.10
   5-Dehydroquinate => H2O + 3-Dehydroshikimate  (cytosol)
   Genes: ACIFE_RS13570

Subsystem: Phenylalanine, tyrosine and tryptophan biosynthesis